Pathway: Carbon fixation pathways in prokaryotes - Alteromonas mediterranea U4
KEGG pathway amal00720
Organism: Alteromonas mediterranea U4 (Prokaryotes > Bacteria > other Gammaproteobacteria > Alteromonas)
Projected from a reference pathway through KEGG orthologs, so not all of it need apply to this organism.
Class: Metabolism > Energy metabolism

Phosphate acetyltransferase-acetate kinase pathway, acetyl-CoA => acetate (module M00579, complete in this genome):
1) Acetyl-CoA <=> Acetyl phosphate. Acetyl-CoA + Orthophosphate <=> CoA + Acetyl phosphate (R00230, EC 2.3.1.8). Catalysed by phosphate acetyltransferase: I607_06795.
2) Acetyl phosphate <=> Acetate. ATP + Acetate <=> ADP + Acetyl phosphate (R00315, EC 2.7.2.1). Catalysed by acetate kinase: I607_06790.

Reductive citrate cycle (Arnon-Buchanan cycle) (module M00173, partly present):
1) Acetyl-CoA => Pyruvate. Reaction R01196 or R10866. No gene is listed for this step.
2) Pyruvate => Phosphoenolpyruvate. ATP + Pyruvate + H2O <=> AMP + Phosphoenolpyruvate + Orthophosphate (R00199, EC 2.7.9.2). Catalysed by pyruvate, water dikinase: I607_08450.
3) Phosphoenolpyruvate => Oxaloacetate. Orthophosphate + Oxaloacetate <=> H2O + Phosphoenolpyruvate + CO2 (R00345, EC 4.1.1.31). Catalysed by phosphoenolpyruvate carboxylase: I607_16425.
4) Oxaloacetate => (S)-Malate. (S)-Malate + NAD+ <=> Oxaloacetate + NADH + H+ (R00342, EC 1.1.1.37). Catalysed by malate dehydrogenase: I607_16440.
5) (S)-Malate <=> Fumarate. (S)-Malate <=> Fumarate + H2O (R01082, EC 4.2.1.2). Catalysed by fumarate hydratase, class I: I607_09610; fumarate hydratase, class II: I607_15135.
6) Fumarate <=> Succinate. Quinone + Succinate <=> Hydroquinone + Fumarate (R02164, EC 1.3.5.1). Catalysed by succinate dehydrogenase flavoprotein subunit: sdhA (I607_09135); succinate dehydrogenase iron-sulfur subunit: I607_09140; succinate dehydrogenase cytochrome b subunit: I607_09125; succinate dehydrogenase membrane anchor subunit: I607_09130.
7) Succinate => Succinyl-CoA. ATP + Succinate + CoA <=> ADP + Orthophosphate + Succinyl-CoA (R00405, EC 6.2.1.5). Catalysed by succinyl-CoA synthetase alpha subunit: I607_09160; succinyl-CoA synthetase beta subunit: I607_09155.
8) Succinyl-CoA => 2-Oxoglutarate. Reaction R01197. No gene is listed for this step.
9) 2-Oxoglutarate => Isocitrate. Isocitrate + NADP+ <=> 2-Oxoglutarate + CO2 + NADPH + H+ (R00267, EC 1.1.1.42). Catalysed by isocitrate dehydrogenase: I607_08520.
10) Isocitrate => cis-Aconitate. Isocitrate <=> cis-Aconitate + H2O (R01900, EC 4.2.1.3). Catalysed by aconitate hydratase: I607_01960; aconitate hydratase 2 / 2-methylisocitrate dehydratase: I607_03520, I607_03550.
11) cis-Aconitate => Citrate. Citrate <=> cis-Aconitate + H2O (R01325, EC 4.2.1.3). Catalysed by aconitate hydratase: I607_01960; aconitate hydratase 2 / 2-methylisocitrate dehydratase: I607_03520, I607_03550.
12) Citrate => (3S)-Citryl-CoA. Reaction R01322. No gene is listed for this step.
13) (3S)-Citryl-CoA => Oxaloacetate + Acetyl-CoA. Reaction R00354. No gene is listed for this step.

Further reactions:
* Acetyl-CoA => Malonyl-CoA. ATP + Acetyl-CoA + HCO3- <=> ADP + Orthophosphate + Malonyl-CoA (R00742, EC 6.4.1.2). Catalysed by acetyl-CoA carboxylase, biotin carboxylase subunit: I607_18340; acetyl-CoA carboxylase carboxyl transferase subunit alpha: I607_04670; acetyl-CoA carboxylase carboxyl transferase subunit beta: I607_11920; acetyl-CoA carboxylase biotin carboxyl carrier protein: I607_18335.
* Acetoacetyl-CoA => Acetyl-CoA. 2 Acetyl-CoA <=> CoA + Acetoacetyl-CoA (R00238, EC 2.3.1.9). Catalysed by acetyl-CoA C-acetyltransferase: I607_07760.
* 10-Formyltetrahydrofolate => 5,10-Methenyltetrahydrofolate. 5,10-Methenyltetrahydrofolate + H2O <=> 10-Formyltetrahydrofolate + H+ (R01655, EC 3.5.4.9). Catalysed by methylenetetrahydrofolate dehydrogenase (NADP+) / methenyltetrahydrofolate cyclohydrolase: I607_12885.
* 5,10-Methenyltetrahydrofolate => 5,10-Methylenetetrahydrofolate. 5,10-Methylenetetrahydrofolate + NADP+ <=> 5,10-Methenyltetrahydrofolate + NADPH (R01220, EC 1.5.1.5). Catalysed by methylenetetrahydrofolate dehydrogenase (NADP+) / methenyltetrahydrofolate cyclohydrolase: I607_12885.
* 5,10-Methylenetetrahydrofolate => 5-Methyltetrahydrofolate. 5-Methyltetrahydrofolate + NAD+ <=> 5,10-Methylenetetrahydrofolate + NADH + H+ (R07168, EC 1.5.1.54). Catalysed by methylenetetrahydrofolate reductase (NADH): I607_17230.
* Acetate => Acetyl-CoA. ATP + Acetate + CoA <=> AMP + Diphosphate + Acetyl-CoA (R00235, EC 6.2.1.1). Catalysed by acetyl-CoA synthetase: I607_16555.

Modules complete in this genome:
* Phosphate acetyltransferase-acetate kinase pathway, acetyl-CoA => acetate (M00579)
